Cardiolipin Biosynthesis CL(18:2(9Z,12Z)/18:2(9Z,12Z)/20:3(8Z,11Z,14Z)/20:4(8Z,11Z,14Z,17Z)) (SMP0085289, PW086307)

Organism: Caenorhabditis elegans
Category: Metabolic

Description:
Cardiolipin (CL) is an important component of the inner mitochondrial membrane where it constitutes about 20% of the total lipid composition. It is essential for the optimal function of numerous enzymes that are involved in mitochondrial energy metabolism (Wikipedia). Cardiolipin biosynthesis occurs mainly in the mitochondria, but there also exists an alternative synthesis route for CDP-diacylglycerol that takes place in the endoplasmic reticulum. This second route may supplement this pathway. All membrane-localized enzymes are coloured dark green in the image. First, dihydroxyacetone phosphate (or glycerone phosphate) from glycolysis is used by the cytosolic enzyme glycerol-3-phosphate dehydrogenase [NAD(+)] to synthesize sn-glycerol 3-phosphate. Second, the mitochondrial outer membrane enzyme glycerol-3-phosphate acyltransferase esterifies an acyl-group to the sn-1 position of sn-glycerol 3-phosphate to form 1-acyl-sn-glycerol 3-phosphate (lysophosphatidic acid or LPA). Third, the enzyme 1-acyl-sn-glycerol-3-phosphate acyltransferase converts LPA into phosphatidic acid (PA or 1,2-diacyl-sn-glycerol 3-phosphate) by esterifying an acyl-group to the sn-2 position of the glycerol backbone. PA is then transferred to the inner mitochondrial membrane to continue cardiolipin synthesis. Fourth, magnesium-dependent phosphatidate cytidylyltransferase catalyzes the conversion of PA into CDP-diacylglycerol. Fifth, CDP-diacylglycerol--glycerol-3-phosphate 3-phosphatidyltransferase synthesizes phosphatidylglycerophosphate (PGP). Sixth, phosphatidylglycerophosphatase and protein-tyrosine phosphatase dephosphorylates PGP to form phosphatidylglycerol (PG). Last, cardiolipin synthase catalyzes the synthesis of cardiolipin by transferring a phosphatidyl group from a second CDP-diacylglycerol to PG.

Proteins:
Probable glycerol-3-phosphate dehydrogenase 2 (gpdh-2, P34517); Probable cardiolipin synthase (CMP-forming) (crls-1, O01916); Uncharacterized protein (F13D11.3, Q19388); CDP-diacylglycerol--glycerol-3-phosphate 3-phosphatidyltransferase (pgs-1, Q9BL79); Phosphatidate cytidylyltransferase (cdgs-1, P53439); Putative 1-acyl-sn-glycerol-3-phosphate acyltransferase acl-1 (acl-1, Q93841); Probable glycerol-3-phosphate acyltransferase, mitochondrial (acl-6, Q22949)

Metabolites:
CDP-DG(18:2(9Z,12Z)/18:2(9Z,12Z)); CDP-DG(20:3(8Z,11Z,14Z)/20:4(8Z,11Z,14Z,17Z)); CL(18:2(9Z,12Z)/18:2(9Z,12Z)/20:3(8Z,11Z,14Z)/20:4(8Z,11Z,14Z,17Z)); Coenzyme A; Cytidine monophosphate; Cytidine triphosphate; Dihydroxyacetone phosphate; Glycerol 3-phosphate; Hydrogen Ion; LPA(18:2(9Z,12Z)/0:0); Linoleoyl-CoA; NAD; NADH; PA(18:2(9Z,12Z)/18:2(9Z,12Z)); PG(18:2(9Z,12Z)/18:2(9Z,12Z)); PGP(18:2(9Z,12Z)/18:2(9Z,12Z)); Phosphate; Pyrophosphate; Water

Steps:
1. NADH + Dihydroxyacetone phosphate + Hydrogen Ion => NAD + Glycerol 3-phosphate; catalyst: Glycerol-3-phosphate dehydrogenase [NAD(+)], cytoplasmic (gpdh-2)
2. Linoleoyl-CoA + Glycerol 3-phosphate => Coenzyme A + LPA(18:2(9Z,12Z)/0:0); catalyst: Probable glycerol-3-phosphate acyltransferase, mitochondrial (acl-6)
3. Linoleoyl-CoA + LPA(18:2(9Z,12Z)/0:0) => Coenzyme A + PA(18:2(9Z,12Z)/18:2(9Z,12Z)); catalyst: Putative 1-acyl-sn-glycerol-3-phosphate acyltransferase acl-1 (acl-1)
4. Transport: PA(18:2(9Z,12Z)/18:2(9Z,12Z)) [Mitochondrial Outer Membrane] => PA(18:2(9Z,12Z)/18:2(9Z,12Z)) [Mitochondrial Inner Membrane]
5. Cytidine triphosphate + PA(18:2(9Z,12Z)/18:2(9Z,12Z)) => CDP-DG(18:2(9Z,12Z)/18:2(9Z,12Z)) + Pyrophosphate; catalyst: Phosphatidate cytidylyltransferase (cdgs-1); EC 2.7.7.41
6. CDP-DG(18:2(9Z,12Z)/18:2(9Z,12Z)) + Glycerol 3-phosphate => Cytidine monophosphate + PGP(18:2(9Z,12Z)/18:2(9Z,12Z)); catalyst: CDP-diacylglycerol--glycerol-3-phosphate 3-phosphatidyltransferase (pgs-1); EC 2.7.8.5
7. Water + PGP(18:2(9Z,12Z)/18:2(9Z,12Z)) => Phosphate + PG(18:2(9Z,12Z)/18:2(9Z,12Z)); catalyst: Uncharacterized protein (F13D11.3)
8. CDP-DG(20:3(8Z,11Z,14Z)/20:4(8Z,11Z,14Z,17Z)) + PG(18:2(9Z,12Z)/18:2(9Z,12Z)) => Cytidine monophosphate + CL(18:2(9Z,12Z)/18:2(9Z,12Z)/20:3(8Z,11Z,14Z)/20:4(8Z,11Z,14Z,17Z)); catalyst: Probable cardiolipin synthase (CMP-forming) (crls-1)

Linked pathways:
Glycolysis via Dihydroxyacetone phosphate